AGORA2 Prevotella oulorum F0390: Nucleotide salvage pathway
Organism: Prevotella oulorum F0390
4 reactions and 3 genes.
Reactions are grouped by the subsystem they have in other AGORA2 strains.

- Adenine + 5-Phospho-alpha-D-ribose 1-diphosphate => AMP + Diphosphate in the cytoplasm. Adenine Phosphoribosyltransferase (EC 2.4.2.7, 2.4.2.8), encoded by HMPREF9431_RS07090.
- Guanine + 5-Phospho-alpha-D-ribose 1-diphosphate => GMP + Diphosphate in the cytoplasm. Guanine Phosphoribosyltransferase (EC 2.4.2.22, 2.4.2.7, 2.4.2.8), encoded by hpt.
- Hypoxanthine + 5-Phospho-alpha-D-ribose 1-diphosphate => IMP + Diphosphate in the cytoplasm. Hypoxanthine Phosphoribosyltransferase (Hypoxanthine) (EC 2.4.2.8), encoded by hpt.
- 5-Phospho-alpha-D-ribose 1-diphosphate + uracil => Diphosphate + UMP in the cytoplasm. uracil phosphoribosyltransferase (EC 2.4.2.9), encoded by upp and unknown gene.

Genes: HMPREF9431_RS07090, hpt, upp